One subsystem of Model Exported from COBRA Toolbox (emilpaulitz/PCM), a genome-scale metabolic model of Arabidopsis thaliana: 3 reactions and 4 genes.

1. ATP:cytidine 5'-phosphotransferase, EC 2.7.1.213, 2.7.1.48
   Adenosine 5-triphosphate + Cytidine -> Adenosine 5-diphosphate + Cytidine 5-monophosphate + H+, proton  (chloroplast)
   Genes: UKL2 or UK/UPRT1
   Note: Imported from aragem model, gpr from Uniprot

2. cytidine aminohydrolase, EC 3.5.4.5
   H2O, water + H+, proton + Cytidine -> Ammonia + Uridine  (chloroplast)
   Genes: Potri.006G150600 or Potri.018G066400
   Note: Evidence and GPR from Uniprot or BRENDA

3. ATP:uridine 5'-phosphotransferase, EC 2.7.1.213, 2.7.1.48
   Adenosine 5-triphosphate + Uridine -> Adenosine 5-diphosphate + H+, proton + Uridine 5-phosphate  (chloroplast)
   Genes: UKL2 or UK/UPRT1
   Note: Imported from aragem model, gpr from Uniprot

Genes: UKL2, UK/UPRT1, Potri.006G150600, Potri.018G066400

Subsystem: MetaCyc:pyrimidine ribonucleosides salvage I